One subsystem of SRR9205717.asm1 (Gibbons-Lab/2021_microbiome_course_data), a genome-scale metabolic model of an organism or community that the file does not name: 18 reactions and 14 genes.
The model file names no subsystems; reactions are grouped by the subsystem or pathway that their identifiers have in BiGG, VMH, KEGG or MetaCyc, so a group may be only a fragment of its pathway.

reaction | equation | compartment | EC | gene rule | PMID
Tetrahydrodipicolinate acetyltransferase | Acetyl-CoA + H2O + 2,3,4,5-Tetrahydrodipicolinate ⇌ N Acetyl L 2 amino 6 oxopimelate + CoA | cytosol | 2.3.1.-, 2.3.1.89 | k141_61_130 or k141_98_75 | -
Acetyl L L diaminopimelate aminotransferase | N Acetyl L 2 amino 6 oxopimelate + L-Glutamate → N6 Acetyl LL 2 6 diaminopimelate + 2-Oxoglutarate | cytosol | - | k141_72_6 | -
N6 acetyl LL 2 6 diaminoheptanedioate amidohydrolase | N6 Acetyl LL 2 6 diaminopimelate + H2O ⇌ LL-2,6-Diaminoheptanedioate + Acetate | cytosol | - | - | -
Histidinol phosphate transaminase | L-Glutamate + 3-(Imidazol-4-yl)-2-oxopropyl phosphate ⇌ 2-Oxoglutarate + L-Histidinol phosphate | cytosol | 2.6.1.9 | k141_41_30 | -
Dihydroxy acid dehydratase  2 3 dihydroxy 3 methylpentanoate | (R)-2,3-Dihydroxy-3-methylpentanoate → R 2 Oxo 3 methylpentanoate + H2O | cytosol | - | k141_40_144 | -
Isoleucine dehydrogenase | H2O + L-Isoleucine + NAD+ ⇌ R 2 Oxo 3 methylpentanoate + H+ + NADH + Ammonium | cytosol | 1.4.1.20, 1.4.1.9 | - | -
Imidazole glycerol 3 phosphate synthase | L-Glutamine + 5-[(5-phospho-1-deoxyribulos-1-ylamino)methylideneamino]-1-(5-phosphoribosyl)imidazole-4-carboxamide → 5-Amino-1-(5-Phospho-D-ribosyl)imidazole-4-carboxamide + D-erythro-1-(Imidazol-4-yl)glycerol 3-phosphate + L-Glutamate + H+ | cytosol | 2.4.2.-, 4.1.3.- | k141_61_23 or (k141_61_23 and k141_61_25) | -
Imidazoleglycerol phosphate dehydratase | D-erythro-1-(Imidazol-4-yl)glycerol 3-phosphate → H2O + 3-(Imidazol-4-yl)-2-oxopropyl phosphate | cytosol | 4.2.1.19 | k141_41_31 | -
Imidazolonepropionase | 4-Imidazolone-5-propanoate + H2O → N-Formimidoyl-L-glutamate | cytosol | 3.5.2.7 | k141_73_14 | -
L methionine S oxide reductase  trdrd | L Methionine S oxide + Reduced thioredoxin → H2O + L-Methionine + Oxidized thioredoxin | cytosol | 1.8.4.13, 1.8.4.14 | k141_8_42 | -
L methionine R oxide  H2O2 | Hydrogen peroxide + L-Methionine → H2O + L methionine R oxide | cytosol | - | k141_8_42 | -
L methionine R oxide reductase  trdrd | L methionine R oxide + Reduced thioredoxin → H2O + L-Methionine + Oxidized thioredoxin | cytosol | - | k141_8_42 | -
Phosphoribosyl AMP cyclohydrolase | H2O + 1-(5-Phosphoribosyl)-AMP → 1-(5-Phosphoribosyl)-5-[(5-phosphoribosylamino)methylideneamino]imidazole-4-carboxamide | cytosol | 3.5.4.19 | k141_61_22 | -
5 deoxyribos 5 ylhomocysteinase | H2O + S-Ribosyl-L-homocysteine → L-Homocysteine + D-Ribose | cytosol | 4.4.1.21 | - | -
Sulfinoalanine decarboxylase | L-Cysteate + H+ → CO2 + Taurine | cytosol | 4.1.1.15, 4.1.1.29 | - | -
O succinylhomoserine lyase  methanethiol | Methanethiol + O-Succinyl-L-homoserine → H+ + L-Methionine + Succinate | cytosol | 4.2.99.9 | k141_131_4 | -
Tryptophanase  L cysteine | L-Cysteine + H2O → Hydrogen sulfide + Ammonium + Pyruvate | cytosol | 4.4.1.1, 4.4.1.28, 4.4.1.8 | k141_101_15 | -
2 keto 4 methylthiobutyrate transamination | 2-keto-4-methylthiobutyrate + L-Aspartate → L-Methionine + Oxaloacetate | cytosol | - | k141_95_110 | -

Subsystem: Amino acids and related molecules